Pathway: Fatty acid metabolism - Xanthomonas theicola
KEGG pathway xth01212
Organism: Xanthomonas theicola (Prokaryotes > Bacteria > other Gammaproteobacteria > Xanthomonas)
Derived from the reference map by orthology, which does not show that the pathway is active here.
Only part of this genome's gene assignments is listed here.
Class: Pathway map

## Fatty acid biosynthesis, elongation (module M00083, complete in this genome)
1) Acetyl-[acyl-carrier protein] + Malonyl-[acyl-carrier protein] => Acetoacetyl-[acp]. Acetyl-[acyl-carrier protein] + Malonyl-[acyl-carrier protein] <=> Acetoacetyl-[acp] + CO2 + Acyl-carrier protein (R04355, EC 2.3.1.179, 2.3.1.41). Catalysed by 3-oxoacyl-[acyl-carrier-protein] synthase I: G4Q83_00425, fabB (G4Q83_02945); 3-oxoacyl-[acyl-carrier-protein] synthase II: fabF (G4Q83_11025).
2) Acetoacetyl-[acp] => (3R)-3-Hydroxybutanoyl-[acyl-carrier protein]. (3R)-3-Hydroxybutanoyl-[acyl-carrier protein] + NADP+ <=> Acetoacetyl-[acp] + NADPH + H+ (R04533, EC 1.1.1.100). Catalysed by 3-oxoacyl-[acyl-carrier protein] reductase: fabG (G4Q83_00465), fabG (G4Q83_11035).
3) (3R)-3-Hydroxybutanoyl-[acyl-carrier protein] => But-2-enoyl-[acyl-carrier protein]. (3R)-3-Hydroxybutanoyl-[acyl-carrier protein] <=> But-2-enoyl-[acyl-carrier protein] + H2O (R04428, EC 4.2.1.59). Catalysed by 3-hydroxyacyl-[acyl-carrier protein] dehydratase / trans-2-decenoyl-[acyl-carrier protein] isomerase: fabA (G4Q83_02950); 3-hydroxyacyl-[acyl-carrier-protein] dehydratase: fabZ (G4Q83_13435).
4) But-2-enoyl-[acyl-carrier protein] => Butyryl-[acp]. Butyryl-[acp] + NAD+ <=> But-2-enoyl-[acyl-carrier protein] + NADH + H+ (R04429, EC 1.3.1.9). Catalysed by enoyl-[acyl-carrier protein] reductase / trans-2-enoyl-CoA reductase (NAD+): G4Q83_15685.
5) Butyryl-[acp] + Malonyl-[acyl-carrier protein] => 3-Oxohexanoyl-[acp]. Butyryl-[acp] + Malonyl-[acyl-carrier protein] <=> 3-Oxohexanoyl-[acp] + CO2 + Acyl-carrier protein (R04952, EC 2.3.1.179, 2.3.1.41). Catalysed by 3-oxoacyl-[acyl-carrier-protein] synthase I: G4Q83_00425, fabB; 3-oxoacyl-[acyl-carrier-protein] synthase II: fabF.
6) 3-Oxohexanoyl-[acp] => (3R)-3-Hydroxyhexanoyl-[acyl-carrier protein]. (3R)-3-Hydroxyhexanoyl-[acyl-carrier protein] + NADP+ <=> 3-Oxohexanoyl-[acp] + NADPH + H+ (R04953, EC 1.1.1.100). Catalysed by 3-oxoacyl-[acyl-carrier protein] reductase: fabG.
7) (3R)-3-Hydroxyhexanoyl-[acyl-carrier protein] => trans-Hex-2-enoyl-[acp]. (3R)-3-Hydroxyhexanoyl-[acyl-carrier protein] <=> trans-Hex-2-enoyl-[acp] + H2O (R04954, EC 4.2.1.59). Catalysed by 3-hydroxyacyl-[acyl-carrier protein] dehydratase / trans-2-decenoyl-[acyl-carrier protein] isomerase: fabA; 3-hydroxyacyl-[acyl-carrier-protein] dehydratase: fabZ.
8) trans-Hex-2-enoyl-[acp] => Hexanoyl-[acp]. Hexanoyl-[acp] + NAD+ <=> trans-Hex-2-enoyl-[acp] + NADH + H+ (R04955, EC 1.3.1.9). Catalysed by enoyl-[acyl-carrier protein] reductase / trans-2-enoyl-CoA reductase (NAD+): G4Q83_15685.
9) Hexanoyl-[acp] + Malonyl-[acyl-carrier protein] => 3-Oxooctanoyl-[acp]. Hexanoyl-[acp] + Malonyl-[acyl-carrier protein] <=> 3-Oxooctanoyl-[acp] + CO2 + Acyl-carrier protein (R04957, EC 2.3.1.179, 2.3.1.41). Catalysed by 3-oxoacyl-[acyl-carrier-protein] synthase I: G4Q83_00425, fabB; 3-oxoacyl-[acyl-carrier-protein] synthase II: fabF.
10) 3-Oxooctanoyl-[acp] => (3R)-3-Hydroxyoctanoyl-[acyl-carrier protein]. (3R)-3-Hydroxyoctanoyl-[acyl-carrier protein] + NADP+ <=> 3-Oxooctanoyl-[acp] + NADPH + H+ (R04536, EC 1.1.1.100). Catalysed by 3-oxoacyl-[acyl-carrier protein] reductase: fabG.
11) (3R)-3-Hydroxyoctanoyl-[acyl-carrier protein] => trans-Oct-2-enoyl-[acp]. (3R)-3-Hydroxyoctanoyl-[acyl-carrier protein] <=> trans-Oct-2-enoyl-[acp] + H2O (R04537, EC 4.2.1.59). Catalysed by 3-hydroxyacyl-[acyl-carrier protein] dehydratase / trans-2-decenoyl-[acyl-carrier protein] isomerase: fabA; 3-hydroxyacyl-[acyl-carrier-protein] dehydratase: fabZ.
12) trans-Oct-2-enoyl-[acp] => Octanoyl-[acp]. Octanoyl-[acp] + NAD+ <=> trans-Oct-2-enoyl-[acp] + NADH + H+ (R04958, EC 1.3.1.9). Catalysed by enoyl-[acyl-carrier protein] reductase / trans-2-enoyl-CoA reductase (NAD+): G4Q83_15685.
13) Octanoyl-[acp] + Malonyl-[acyl-carrier protein] => 3-Oxodecanoyl-[acp]. Octanoyl-[acp] + Malonyl-[acyl-carrier protein] <=> 3-Oxodecanoyl-[acp] + CO2 + Acyl-carrier protein (R04960, EC 2.3.1.179, 2.3.1.41). Catalysed by 3-oxoacyl-[acyl-carrier-protein] synthase I: G4Q83_00425, fabB; 3-oxoacyl-[acyl-carrier-protein] synthase II: fabF.
14) 3-Oxodecanoyl-[acp] => (3R)-3-Hydroxydecanoyl-[acyl-carrier protein]. (3R)-3-Hydroxydecanoyl-[acyl-carrier protein] + NADP+ <=> 3-Oxodecanoyl-[acp] + NADPH (R04534, EC 1.1.1.100). Catalysed by 3-oxoacyl-[acyl-carrier protein] reductase: fabG.
15) (3R)-3-Hydroxydecanoyl-[acyl-carrier protein] => trans-Dec-2-enoyl-[acp]. (3R)-3-Hydroxydecanoyl-[acyl-carrier protein] <=> trans-Dec-2-enoyl-[acp] + H2O (R04535, EC 4.2.1.59). Catalysed by 3-hydroxyacyl-[acyl-carrier protein] dehydratase / trans-2-decenoyl-[acyl-carrier protein] isomerase: fabA; 3-hydroxyacyl-[acyl-carrier-protein] dehydratase: fabZ.
16) trans-Dec-2-enoyl-[acp] => Decanoyl-[acp]. Decanoyl-[acp] + NAD+ <=> trans-Dec-2-enoyl-[acp] + NADH + H+ (R04961, EC 1.3.1.9). Catalysed by enoyl-[acyl-carrier protein] reductase / trans-2-enoyl-CoA reductase (NAD+): G4Q83_15685.
17) Decanoyl-[acp] + Malonyl-[acyl-carrier protein] => 3-Oxododecanoyl-[acp]. Decanoyl-[acp] + Malonyl-[acyl-carrier protein] <=> 3-Oxododecanoyl-[acp] + CO2 + Acyl-carrier protein (R04963, EC 2.3.1.179, 2.3.1.41). Catalysed by 3-oxoacyl-[acyl-carrier-protein] synthase I: G4Q83_00425, fabB; 3-oxoacyl-[acyl-carrier-protein] synthase II: fabF.
18) 3-Oxododecanoyl-[acp] => (3R)-3-Hydroxydodecanoyl-[acyl-carrier protein]. (3R)-3-Hydroxydodecanoyl-[acyl-carrier protein] + NADP+ <=> 3-Oxododecanoyl-[acp] + NADPH + H+ (R04964, EC 1.1.1.100). Catalysed by 3-oxoacyl-[acyl-carrier protein] reductase: fabG.
19) (3R)-3-Hydroxydodecanoyl-[acyl-carrier protein] => trans-Dodec-2-enoyl-[acp]. (3R)-3-Hydroxydodecanoyl-[acyl-carrier protein] <=> trans-Dodec-2-enoyl-[acp] + H2O (R04965, EC 4.2.1.59). Catalysed by 3-hydroxyacyl-[acyl-carrier protein] dehydratase / trans-2-decenoyl-[acyl-carrier protein] isomerase: fabA; 3-hydroxyacyl-[acyl-carrier-protein] dehydratase: fabZ.
20) trans-Dodec-2-enoyl-[acp] => Dodecanoyl-[acyl-carrier protein]. Dodecanoyl-[acyl-carrier protein] + NAD+ <=> trans-Dodec-2-enoyl-[acp] + NADH + H+ (R04724, EC 1.3.1.9). Catalysed by enoyl-[acyl-carrier protein] reductase / trans-2-enoyl-CoA reductase (NAD+): G4Q83_15685.
21) Dodecanoyl-[acyl-carrier protein] + Malonyl-[acyl-carrier protein] => 3-Oxotetradecanoyl-[acp]. Dodecanoyl-[acyl-carrier protein] + Malonyl-[acyl-carrier protein] <=> 3-Oxotetradecanoyl-[acp] + CO2 + Acyl-carrier protein (R04726, EC 2.3.1.179, 2.3.1.41). Catalysed by 3-oxoacyl-[acyl-carrier-protein] synthase I: G4Q83_00425, fabB; 3-oxoacyl-[acyl-carrier-protein] synthase II: fabF.
22) 3-Oxotetradecanoyl-[acp] => (3R)-3-Hydroxytetradecanoyl-[acyl-carrier protein]. (3R)-3-Hydroxytetradecanoyl-[acyl-carrier protein] + NADP+ <=> 3-Oxotetradecanoyl-[acp] + NADPH + H+ (R04566, EC 1.1.1.100). Catalysed by 3-oxoacyl-[acyl-carrier protein] reductase: fabG.
23) (3R)-3-Hydroxytetradecanoyl-[acyl-carrier protein] => trans-Tetradec-2-enoyl-[acp]. (3R)-3-Hydroxytetradecanoyl-[acyl-carrier protein] <=> trans-Tetradec-2-enoyl-[acp] + H2O (R04568, EC 4.2.1.59). Catalysed by 3-hydroxyacyl-[acyl-carrier protein] dehydratase / trans-2-decenoyl-[acyl-carrier protein] isomerase: fabA; 3-hydroxyacyl-[acyl-carrier-protein] dehydratase: fabZ.
24) trans-Tetradec-2-enoyl-[acp] => Tetradecanoyl-[acp]. Tetradecanoyl-[acp] + NAD+ <=> trans-Tetradec-2-enoyl-[acp] + NADH + H+ (R04966, EC 1.3.1.9). Catalysed by enoyl-[acyl-carrier protein] reductase / trans-2-enoyl-CoA reductase (NAD+): G4Q83_15685.
25) Tetradecanoyl-[acp] + Malonyl-[acyl-carrier protein] => 3-Oxohexadecanoyl-[acp]. Tetradecanoyl-[acp] + Malonyl-[acyl-carrier protein] <=> 3-Oxohexadecanoyl-[acp] + CO2 + Acyl-carrier protein (R04968, EC 2.3.1.179, 2.3.1.41). Catalysed by 3-oxoacyl-[acyl-carrier-protein] synthase I: G4Q83_00425, fabB; 3-oxoacyl-[acyl-carrier-protein] synthase II: fabF.
26) 3-Oxohexadecanoyl-[acp] => (3R)-3-Hydroxypalmitoyl-[acyl-carrier protein]. (3R)-3-Hydroxypalmitoyl-[acyl-carrier protein] + NADP+ <=> 3-Oxohexadecanoyl-[acp] + NADPH + H+ (R04543, EC 1.1.1.100). Catalysed by 3-oxoacyl-[acyl-carrier protein] reductase: fabG.
27) (3R)-3-Hydroxypalmitoyl-[acyl-carrier protein] => trans-Hexadec-2-enoyl-[acp]. (3R)-3-Hydroxypalmitoyl-[acyl-carrier protein] <=> trans-Hexadec-2-enoyl-[acp] + H2O (R04544, EC 4.2.1.59). Catalysed by 3-hydroxyacyl-[acyl-carrier protein] dehydratase / trans-2-decenoyl-[acyl-carrier protein] isomerase: fabA; 3-hydroxyacyl-[acyl-carrier-protein] dehydratase: fabZ.
28) trans-Hexadec-2-enoyl-[acp] => Hexadecanoyl-[acp]. Hexadecanoyl-[acp] + NAD+ <=> trans-Hexadec-2-enoyl-[acp] + NADH + H+ (R04969, EC 1.3.1.9). Catalysed by enoyl-[acyl-carrier protein] reductase / trans-2-enoyl-CoA reductase (NAD+): G4Q83_15685.

## beta-Oxidation (module M00087, complete in this genome)
1) Palmitoyl-CoA => trans-Hexadec-2-enoyl-CoA. Palmitoyl-CoA + FAD <=> trans-Hexadec-2-enoyl-CoA + FADH2 (R01279, EC 1.3.99.-). Catalysed by acyl-CoA dehydrogenase: G4Q83_03540.
2) trans-Hexadec-2-enoyl-CoA <=> (S)-3-Hydroxyhexadecanoyl-CoA. (S)-3-Hydroxyhexadecanoyl-CoA <=> trans-Hexadec-2-enoyl-CoA + H2O (R04738, EC 4.2.1.17). Catalysed by 3-hydroxyacyl-CoA dehydrogenase / enoyl-CoA hydratase / 3-hydroxybutyryl-CoA epimerase: G4Q83_08430.
3) (S)-3-Hydroxyhexadecanoyl-CoA <=> 3-Oxopalmitoyl-CoA. (S)-3-Hydroxyhexadecanoyl-CoA + NAD+ <=> 3-Oxopalmitoyl-CoA + NADH + H+ (R04737, EC 1.1.1.35). Catalysed by 3-hydroxyacyl-CoA dehydrogenase / enoyl-CoA hydratase / 3-hydroxybutyryl-CoA epimerase: G4Q83_08430; 3-hydroxyacyl-CoA dehydrogenase: G4Q83_08215.
4) 3-Oxopalmitoyl-CoA <=> Tetradecanoyl-CoA + Acetyl-CoA. Tetradecanoyl-CoA + Acetyl-CoA <=> CoA + 3-Oxopalmitoyl-CoA (R03991, EC 2.3.1.16). Catalysed by acetyl-CoA acyltransferase: G4Q83_08220.
5) Tetradecanoyl-CoA => trans-Tetradec-2-enoyl-CoA. Tetradecanoyl-CoA + FAD <=> trans-Tetradec-2-enoyl-CoA + FADH2 (R03990, EC 1.3.99.-). Catalysed by acyl-CoA dehydrogenase: G4Q83_03540.
6) trans-Tetradec-2-enoyl-CoA <=> (S)-3-Hydroxytetradecanoyl-CoA. (S)-3-Hydroxytetradecanoyl-CoA <=> trans-Tetradec-2-enoyl-CoA + H2O (R04740, EC 4.2.1.17). Catalysed by 3-hydroxyacyl-CoA dehydrogenase / enoyl-CoA hydratase / 3-hydroxybutyryl-CoA epimerase: G4Q83_08430.
7) (S)-3-Hydroxytetradecanoyl-CoA <=> 3-Oxotetradecanoyl-CoA. (S)-3-Hydroxytetradecanoyl-CoA + NAD+ <=> 3-Oxotetradecanoyl-CoA + NADH (R04739, EC 1.1.1.35). Catalysed by 3-hydroxyacyl-CoA dehydrogenase / enoyl-CoA hydratase / 3-hydroxybutyryl-CoA epimerase: G4Q83_08430; 3-hydroxyacyl-CoA dehydrogenase: G4Q83_08215.
8) 3-Oxotetradecanoyl-CoA <=> Lauroyl-CoA + Acetyl-CoA. Lauroyl-CoA + Acetyl-CoA <=> CoA + 3-Oxotetradecanoyl-CoA (R03858, EC 2.3.1.16). Catalysed by acetyl-CoA acyltransferase: G4Q83_08220.
9) Lauroyl-CoA => 2-trans-Dodecenoyl-CoA. Lauroyl-CoA + FAD <=> 2-trans-Dodecenoyl-CoA + FADH2 (R03857, EC 1.3.99.-). Catalysed by acyl-CoA dehydrogenase: G4Q83_03540.
10) 2-trans-Dodecenoyl-CoA <=> (S)-3-Hydroxydodecanoyl-CoA. (S)-3-Hydroxydodecanoyl-CoA <=> 2-trans-Dodecenoyl-CoA + H2O (R04170, EC 4.2.1.17). Catalysed by 3-hydroxyacyl-CoA dehydrogenase / enoyl-CoA hydratase / 3-hydroxybutyryl-CoA epimerase: G4Q83_08430.
11) (S)-3-Hydroxydodecanoyl-CoA <=> 3-Oxododecanoyl-CoA. (S)-3-Hydroxydodecanoyl-CoA + NAD+ <=> 3-Oxododecanoyl-CoA + NADH + H+ (R04741, EC 1.1.1.35). Catalysed by 3-hydroxyacyl-CoA dehydrogenase / enoyl-CoA hydratase / 3-hydroxybutyryl-CoA epimerase: G4Q83_08430; 3-hydroxyacyl-CoA dehydrogenase: G4Q83_08215.
12) 3-Oxododecanoyl-CoA <=> Decanoyl-CoA + Acetyl-CoA. Decanoyl-CoA + Acetyl-CoA <=> CoA + 3-Oxododecanoyl-CoA (R04742, EC 2.3.1.16). Catalysed by acetyl-CoA acyltransferase: G4Q83_08220.
13) Decanoyl-CoA => trans-Dec-2-enoyl-CoA. Decanoyl-CoA + FAD <=> trans-Dec-2-enoyl-CoA + FADH2 (R04754, EC 1.3.99.-). Catalysed by acyl-CoA dehydrogenase: G4Q83_03540.
14) trans-Dec-2-enoyl-CoA <=> (S)-Hydroxydecanoyl-CoA. (S)-Hydroxydecanoyl-CoA <=> trans-Dec-2-enoyl-CoA + H2O (R04744, EC 4.2.1.17). Catalysed by 3-hydroxyacyl-CoA dehydrogenase / enoyl-CoA hydratase / 3-hydroxybutyryl-CoA epimerase: G4Q83_08430.
15) (S)-Hydroxydecanoyl-CoA <=> 3-Oxodecanoyl-CoA. (S)-Hydroxydecanoyl-CoA + NAD+ <=> 3-Oxodecanoyl-CoA + NADH + H+ (R04743, EC 1.1.1.35). Catalysed by 3-hydroxyacyl-CoA dehydrogenase: G4Q83_08215.
16) 3-Oxodecanoyl-CoA <=> Octanoyl-CoA + Acetyl-CoA. Octanoyl-CoA + Acetyl-CoA <=> CoA + 3-Oxodecanoyl-CoA (R03778, EC 2.3.1.16). Catalysed by acetyl-CoA acyltransferase: G4Q83_08220.
17) Octanoyl-CoA => trans-Oct-2-enoyl-CoA. Octanoyl-CoA + FAD <=> trans-Oct-2-enoyl-CoA + FADH2 (R03777, EC 1.3.99.-). Catalysed by acyl-CoA dehydrogenase: G4Q83_03540.
18) trans-Oct-2-enoyl-CoA <=> (S)-3-Hydroxyoctanoyl-CoA. (S)-3-Hydroxyoctanoyl-CoA <=> trans-Oct-2-enoyl-CoA + H2O (R04746, EC 4.2.1.17). Catalysed by 3-hydroxyacyl-CoA dehydrogenase / enoyl-CoA hydratase / 3-hydroxybutyryl-CoA epimerase: G4Q83_08430.
19) (S)-3-Hydroxyoctanoyl-CoA <=> 3-Oxooctanoyl-CoA. (S)-3-Hydroxyoctanoyl-CoA + NAD+ <=> 3-Oxooctanoyl-CoA + NADH + H+ (R04745, EC 1.1.1.35). Catalysed by 3-hydroxyacyl-CoA dehydrogenase / enoyl-CoA hydratase / 3-hydroxybutyryl-CoA epimerase: G4Q83_08430; 3-hydroxyacyl-CoA dehydrogenase: G4Q83_08215.
20) 3-Oxooctanoyl-CoA <=> Hexanoyl-CoA + Acetyl-CoA. Hexanoyl-CoA + Acetyl-CoA <=> CoA + 3-Oxooctanoyl-CoA (R04747, EC 2.3.1.16). Catalysed by acetyl-CoA acyltransferase: G4Q83_08220.
21) Hexanoyl-CoA => trans-Hex-2-enoyl-CoA. Hexanoyl-CoA + FAD <=> trans-Hex-2-enoyl-CoA + FADH2 (R04751, EC 1.3.99.-). Catalysed by acyl-CoA dehydrogenase: G4Q83_03540.
22) trans-Hex-2-enoyl-CoA <=> (S)-Hydroxyhexanoyl-CoA. (S)-Hydroxyhexanoyl-CoA <=> trans-Hex-2-enoyl-CoA + H2O (R04749, EC 4.2.1.17). Catalysed by 3-hydroxyacyl-CoA dehydrogenase / enoyl-CoA hydratase / 3-hydroxybutyryl-CoA epimerase: G4Q83_08430.
23) (S)-Hydroxyhexanoyl-CoA <=> 3-Oxohexanoyl-CoA. (S)-Hydroxyhexanoyl-CoA + NAD+ <=> 3-Oxohexanoyl-CoA + NADH + H+ (R04748, EC 1.1.1.35). Catalysed by 3-hydroxyacyl-CoA dehydrogenase / enoyl-CoA hydratase / 3-hydroxybutyryl-CoA epimerase: G4Q83_08430; 3-hydroxyacyl-CoA dehydrogenase: G4Q83_08215.
24) 3-Oxohexanoyl-CoA <=> Butanoyl-CoA + Acetyl-CoA. Acetyl-CoA + Butanoyl-CoA <=> CoA + 3-Oxohexanoyl-CoA (R01177, EC 2.3.1.16, 2.3.1.9). Catalysed by acetyl-CoA C-acetyltransferase: G4Q83_00700, G4Q83_18840; acetyl-CoA acyltransferase: G4Q83_08220.
25) Butanoyl-CoA <=> Crotonoyl-CoA. Butanoyl-CoA + FAD <=> FADH2 + Crotonoyl-CoA (R01175, EC 1.3.99.-). Catalysed by acyl-CoA dehydrogenase: G4Q83_03540.
26) Crotonoyl-CoA <=> (S)-3-Hydroxybutanoyl-CoA. (S)-3-Hydroxybutanoyl-CoA <=> Crotonoyl-CoA + H2O (R03026, EC 4.2.1.17). Catalysed by 3-hydroxyacyl-CoA dehydrogenase / enoyl-CoA hydratase / 3-hydroxybutyryl-CoA epimerase: G4Q83_08430.
27) (S)-3-Hydroxybutanoyl-CoA <=> Acetoacetyl-CoA. (S)-3-Hydroxybutanoyl-CoA + NAD+ <=> Acetoacetyl-CoA + NADH + H+ (R01975, EC 1.1.1.35). Catalysed by 3-hydroxyacyl-CoA dehydrogenase / enoyl-CoA hydratase / 3-hydroxybutyryl-CoA epimerase: G4Q83_08430; 3-hydroxyacyl-CoA dehydrogenase: G4Q83_08215.
28) Acetoacetyl-CoA <=> Acetyl-CoA. 2 Acetyl-CoA <=> CoA + Acetoacetyl-CoA (R00238, EC 2.3.1.16, 2.3.1.9). Catalysed by acetyl-CoA C-acetyltransferase: G4Q83_00700, G4Q83_18840; acetyl-CoA acyltransferase: G4Q83_08220.

## Fatty acid biosynthesis, initiation (module M00082, partly present)
1) Acetyl-CoA => Malonyl-CoA. ATP + Acetyl-CoA + HCO3- <=> ADP + Orthophosphate + Malonyl-CoA (R00742, EC 6.4.1.2). Catalysed by acetyl-CoA carboxylase, biotin carboxylase subunit: accC (G4Q83_00490); acetyl-CoA carboxylase carboxyl transferase subunit alpha: G4Q83_13460; acetyl-CoA carboxylase carboxyl transferase subunit beta: G4Q83_02070.
2) Malonyl-CoA => Malonyl-[acyl-carrier protein]. Malonyl-CoA + Acyl-carrier protein <=> CoA + Malonyl-[acyl-carrier protein] (R01626, EC 2.3.1.39). Catalysed by [acyl-carrier-protein] S-malonyltransferase: fabD (G4Q83_11040), G4Q83_15500.
3) From the substrate of step 1: Acetyl-CoA => Acetyl-[acyl-carrier protein]. Reaction R01624.
4) Acetyl-[acyl-carrier protein] + Malonyl-[acyl-carrier protein] => Acetoacetyl-[acp]. Reaction R04355 (G4Q83_00425, fabB, fabF), as in step 1 of module M00083.
Alternative to steps 3-4: Acetyl-CoA + Malonyl-[acyl-carrier protein] => Acetoacetyl-[acp]. Acetyl-CoA + Malonyl-[acyl-carrier protein] <=> Acetoacetyl-[acp] + CoA + CO2 (R10707, EC 2.3.1.180). Catalysed by 3-oxoacyl-[acyl-carrier-protein] synthase III: G4Q83_09325, G4Q83_11045.

## Further reactions
Hexadecanoic acid => Palmitoyl-CoA. ATP + Hexadecanoic acid + CoA <=> AMP + Palmitoyl-CoA + Diphosphate (R01280, EC 6.2.1.3). Catalysed by long-chain-fatty-acid---CoA ligase: G4Q83_04815.
Hexadecanoyl-[acp] => 3-Oxostearoyl-[acp]. Hexadecanoyl-[acp] + Malonyl-[acyl-carrier protein] <=> 3-Oxostearoyl-[acp] + Acyl-carrier protein + CO2 (R07762, EC 2.3.1.179, 2.3.1.41). Catalysed by 3-oxoacyl-[acyl-carrier-protein] synthase I: G4Q83_00425, fabB; 3-oxoacyl-[acyl-carrier-protein] synthase II: fabF.
3-Oxostearoyl-[acp] => (3R)-3-Hydroxyoctadecanoyl-[acyl-carrier protein]. 3-Oxostearoyl-[acp] + NADPH + H+ <=> (3R)-3-Hydroxyoctadecanoyl-[acyl-carrier protein] + NADP+ (R07763, EC 1.1.1.100). Catalysed by 3-oxoacyl-[acyl-carrier protein] reductase: fabG.
(3R)-3-Hydroxyoctadecanoyl-[acyl-carrier protein] => (2E)-Octadecenoyl-[acp]. (3R)-3-Hydroxyoctadecanoyl-[acyl-carrier protein] <=> (2E)-Octadecenoyl-[acp] + H2O (R07764, EC 2.3.1.-, 4.2.1.-). Catalysed by 3-hydroxyacyl-[acyl-carrier-protein] dehydratase: fabZ.
Links Stearoyl-CoA and Oleoyl-CoA. Stearoyl-CoA + 2 Ferrocytochrome b5 + Oxygen + 2 H+ <=> Oleoyl-CoA + 2 Ferricytochrome b5 + 2 H2O (R02222, EC 1.14.19.1). Catalysed by stearoyl-CoA desaturase (Delta-9 desaturase): G4Q83_11830, G4Q83_18640.

## Modules complete in this genome
beta-Oxidation, acyl-CoA synthesis (M00086)
Fatty acid biosynthesis, elongation (M00083)
beta-Oxidation (M00087)
